Tryptophan metabolism in Salmonella enterica subsp enterica serovar Enteritidis str CDC 2010K 1594
Subsystem of AGORA2 Salmonella enterica subsp enterica serovar Enteritidis str CDC 2010K 1594, a genome-scale metabolic model of Salmonella enterica subsp enterica serovar Enteritidis str CDC 2010K 1594, version 2.01. It holds 9 reactions and 12 genes.

- 2 Acetyl-CoA <=> Acetoacetyl-CoA + Coenzyme A in the cytosol. Acetyl Coenzyme A C-Acetyltransferase (EC 2.3.1.9), encoded by (SEEE1594_RS25625 or SEEE1594_RS43430) or (SEEE1594_RS25625 or SEEE1594_RS32465 or SEEE1594_RS43430).
- chorismate + L-glutamine => anthranilate + L-glutamate + proton + Pyruvate in the cytosol. anthranilate synthase (EC 4.1.3.27), encoded by 882874.3.3767_1.peg or 882874.3.3768_2_5.peg.
- anthranilate + 5-Phospho-alpha-D-ribose 1-diphosphate => Diphosphate + N-(5-Phospho-D-ribosyl)anthranilate in the cytosol. anthranilate phosphoribosyltransferase (EC 2.4.2.18), encoded by 882874.3.3768_2_5.peg.
- N-(5-Phospho-D-ribosyl)anthranilate <=> 1-(2-Carboxyphenylamino)-1-deoxy-D-ribulose 5-phosphate in the cytosol. phosphoribosylanthranilate isomerase (EC 5.3.1.24), encoded by 882874.3.3769_9_6.peg.
- 1-(2-Carboxyphenylamino)-1-deoxy-D-ribulose 5-phosphate + proton => C-(3-Indolyl)-glycerol 3-phosphate + Carbon dioxide + Water in the cytosol. indole-3-glycerol-phosphate synthase (EC 4.1.1.48), encoded by 882874.3.3769_9_6.peg.
- C-(3-Indolyl)-glycerol 3-phosphate + L-serine => Glyceraldehyde 3-phosphate + Water + L-tryptophan in the cytosol. tryptophan synthase (indoleglycerol phosphate) (EC 4.2.1.20), encoded by 882874.3.3770_11.peg or 882874.3.3771_10.peg.
- C-(3-Indolyl)-glycerol 3-phosphate <=> Glyceraldehyde 3-phosphate + Indole in the cytosol. (1S,2R)-1-C-(indol-3-yl)glycerol 3-phosphate (EC 4.2.1.20), encoded by SEEE1594_RS41820 and SEEE1594_RS41815.
- Indole + L-serine => Water + L-tryptophan in the cytosol. tryptophan synthase (indole) (EC 4.2.1.122, 4.2.1.20), encoded by SEEE1594_RS41815 and SEEE1594_RS41820.
- chorismate + Ammonium => anthranilate + Water + proton + Pyruvate in the cytosol. anthranilate synthase 2 (EC 4.1.3.27), encoded by SEEE1594_RS41805 and SEEE1594_RS41800.